One subsystem of LPL_RA8 (Devlin-Moyer/macaw), a genome-scale metabolic model of Lactiplantibacillus plantarum WCFS1: 4 reactions and 4 genes.

reaction | equation | compartment | EC | gene rule | PMID
GDP kinase | ATP + GDP => ADP + GTP | system | 2.7.4.6 | lp_0242 | -
inosine-5'-monophosphate dehydrogenase;IMP dehydrogenase | IMP + NAD+ + H2O <=> NADH + H+ + XMP | system | 1.1.1.205 | lp_3194 | -
GMP synthase;xanthosine-5'-phosphate:L-glutamine amido-ligase (AMP-forming) | ATP + L-glutamine + H2O + XMP => AMP + L-glutamate + GMP + diphosphate + 2 H+ | system | 6.3.5.2 | lp_0914 | -
GMP kinase;guanylate kinase | ATP + GMP => ADP + GDP | system | 2.7.4.8 | lp_1612 | -

Genes: lp_0242, lp_0914, lp_1612, lp_3194

Subsystem: guanosine ribonucleotides de novo biosynthesis